BY (cumbof/muODE): UDP-N-acetyl-D-glucosamine biosynthesis I
Organism: an organism or community that the file does not name
6 reactions and 3 genes.

reaction | equation | compartment | EC | gene rule | PMID
rxn00558_c0: D-glucose-6-phosphate aldose-ketose-isomerase | D-glucose-6-phosphate <=> D-fructose-6-phosphate | cytosol | 5.3.1.9 | CM170637_1_1253 or CM170637_1_5020 | -
rxn00555_c0: L-glutamine:D-fructose-6-phosphate isomerase (deaminating) | L-Glutamine + D-fructose-6-phosphate <=> L-Glutamate + D-Glucosamine phosphate | cytosol | 2.6.1.16 | CM170637_1_3543 | -
rxn15064_c0: L-glutamine:D-fructose-6-phosphate isomerase (deaminating) | L-Glutamine + 6-O-phosphonato-beta-D-fructofuranose <=> L-Glutamate + D-Glucosamine phosphate | cytosol | 2.6.1.16 | CM170637_1_3543 | -
rxn02380_c0: beta-D-Glucose 6-phosphate ketol-isomerase | beta-D-Glucose 6-phosphate <=> D-fructose-6-phosphate | cytosol | 5.3.1.9 | CM170637_1_1253 or CM170637_1_5020 | -
rxn01977_c0: alpha-D-Glucose 6-phosphate ketol-isomerase | D-glucose-6-phosphate <=> beta-D-Glucose 6-phosphate | cytosol | 5.3.1.9 | CM170637_1_1253 or CM170637_1_5020 | -
rxn15364_c0: alpha-D-Glucose 6-phosphate ketol-isomerase | 6-O-phosphonato-alpha-D-glucopyranose <=> 6-O-phosphonato-beta-D-fructofuranose | cytosol | 5.3.1.9 | CM170637_1_1253 or CM170637_1_5020 | -